Glyoxylate and dicarboxylate metabolism - Streptococcus suis 05ZYH33 (serotype 2)
KEGG pathway ssu00630
Organism: Streptococcus suis 05ZYH33 (serotype 2) (Prokaryotes > Bacteria > Bacilli > Streptococcus)
Projected from a reference pathway through KEGG orthologs, so not all of it need apply to this organism.
Class: Metabolism > Carbohydrate metabolism

Reactions
  Acetyl-CoA => Acetoacetyl-CoA. 2 Acetyl-CoA <=> CoA + Acetoacetyl-CoA (R00238, EC 2.3.1.9). Catalysed by acetyl-CoA C-acetyltransferase: SSU05_1640.
  2-Phosphoglycolate => Glycolate. 2-Phosphoglycolate + H2O <=> Glycolate + Orthophosphate (R01334, EC 3.1.3.18). Catalysed by phosphoglycolate phosphatase: SSU05_1506.
  Glycine => L-Serine. 5,10-Methylenetetrahydrofolate + Glycine + H2O <=> Tetrahydrofolate + L-Serine (R00945, EC 2.1.2.1). Catalysed by glycine hydroxymethyltransferase: SSU05_0852.
  Glycine => Ammonia. Glycine + Tetrahydrofolate + NAD+ <=> 5,10-Methylenetetrahydrofolate + Ammonia + CO2 + NADH + H+ (R01221, EC 1.4.1.27). Catalysed by dihydrolipoyl dehydrogenase: SSU05_1838.
  Acetyl-CoA + Oxaloacetate <=> Citrate. Citrate + CoA <=> Acetyl-CoA + H2O + Oxaloacetate (R00351, EC 2.3.3.1, 2.3.3.5). Catalysed by citrate synthase: SSU05_1204.
  Citrate <=> cis-Aconitate. Citrate <=> cis-Aconitate + H2O (R01325, EC 4.2.1.3). Catalysed by aconitate hydratase: SSU05_1205.
  cis-Aconitate <=> Isocitrate. Isocitrate <=> cis-Aconitate + H2O (R01900, EC 4.2.1.3). Catalysed by aconitate hydratase: SSU05_1205.
  L-Glutamate => L-Glutamine. ATP + L-Glutamate + Ammonia <=> ADP + Orthophosphate + L-Glutamine (R00253, EC 6.3.1.2). Catalysed by glutamine synthetase: SSU05_0160.
  D-Glycerate => 2-Phospho-D-glycerate. D-Glycerate + ATP <=> 2-Phospho-D-glycerate + ADP (R08572, EC 2.7.1.165). Catalysed by glycerate 2-kinase: SSU05_1505.
  4-Hydroxy-2-oxoglutarate <=> Pyruvate + Glyoxylate (R00470, EC 4.1.3.42). Catalysed by 2-dehydro-3-deoxyphosphogluconate aldolase / (4S)-4-hydroxy-2-oxoglutarate aldolase: SSU05_1160, SSU05_1222.

Compounds on the reference map, across all species
Oxygen; CO2; Ammonia; Pyruvate; Acetyl-CoA; L-Glutamate; 2-Oxoglutarate; Hydrogen peroxide; Oxaloacetate; Glycine; Succinate; Glyoxylate; Formate; L-Glutamine; L-Serine; Succinyl-CoA; Propanoyl-CoA; Butanoyl-CoA; (S)-Malate; Citrate; Glycolate; Hydroxypyruvate; 3-Phospho-D-glycerate; Oxalate; D-Glycerate; Glycolaldehyde; Isocitrate; Oxalyl-CoA; Acetoacetyl-CoA; cis-Aconitate; meso-Tartaric acid; (S)-Methylmalonyl-CoA; Formyl-CoA; Crotonoyl-CoA; Pentanoyl-CoA; (R,R)-Tartaric acid; Dihydroxyfumarate; 2-Phosphoglycolate; 4-Hydroxy-2-oxoglutarate; 2-Hydroxy-3-oxopropanoate; D-Ribulose 1,5-bisphosphate; (R)-Methylmalonyl-CoA; Ethylene glycol; 3-Ethylmalate; 3-Oxalomalate; 3-Propylmalate; Formyl phosphate; 2-Hydroxy-3-oxoadipate; 2-Hydroxy-3-oxosuccinate; trans-2,3-Epoxysuccinate; (R)-3-Hydroxybutanoyl-CoA; L-Malyl-CoA; L-erythro-3-Methylmalyl-CoA; 2-Methylfumaryl-CoA; N-Formylderivatives; (2S)-Ethylmalonyl-CoA; (2S)-Methylsuccinyl-CoA; (2R)-Ethylmalonyl-CoA
